Thiamine metabolism in Buchnera aphidicola subsp. Acyrthosiphon pisum (strain JF99)
Subsystem of Path2Models BMID000000142739, a genome-scale metabolic model of Buchnera aphidicola subsp. Acyrthosiphon pisum (strain JF99). It holds 4 reactions and 5 genes.
The model assigns no subsystems; reactions are grouped by the KEGG pathway of their KEGG reaction, so a group may be only a fragment of its pathway. Arrows are two-way because the pipeline did not curate directions.

- L-cysteine zwitterion + [Enzyme]-cysteine ⇌ L-alanine zwitterion + [Enzyme]-S-sulfanylcysteine in the intracellular. L-cysteine:[ThiI] sulfurtransferase (EC 2.8.1.7), encoded by CWS_03085.
- H(+) + pyruvate + D-glyceraldehyde 3-phosphate ⇌ CO(2) + 1-deoxy-D-xylulose 5-phosphate(2-) in the intracellular. 1-Deoxy-D-xylulose-5-phosphate pyruvate-lyase (carboxylating) (EC 2.2.1.7), encoded by CWS_02420 or MetaCyc_BU464_MONOMER.
- ATP + thiamine(1+) monophosphate(2-) ⇌ ADP + Thiamine diphosphate in the intracellular. ATP:thiamin-phosphate phosphotransferase (EC 2.7.4.16), encoded by CWS_02400 or MetaCyc_BU460_MONOMER.
- H2O + Thiamine diphosphate ⇌ H(+) + thiamine(1+) monophosphate(2-) + phosphate in the intracellular. Thiamin diphosphate phosphohydrolase (EC 3.6.1.15), encoded by CWS_02400.